2014_10_29_dead (marichards/methanococcus): Lysine biosynthesis
Organism: an organism or community that the file does not name
8 reactions and 5 genes.
The model file names no subsystems; reactions are grouped by the subsystem or pathway that their identifiers have in BiGG, VMH, KEGG or MetaCyc, so a group may be only a fragment of its pathway.

- H + NADPH + Dihydrodipicolinate → NADP + tetrahydrodipicolinate in the cytosol. 2,3,4,5-Tetrahydrodipicolinate:NADP+ oxidoreductase (EC 1.3.1.26), encoded by mmp0923.
- Acetyl-CoA + H2O + tetrahydrodipicolinate → CoA + L-2-Acetamido-6-oxopimelate in the cytosol. Acetyl-CoA:L-2,3,4,5-tetrahydrodipicolinate N2-acetyltransferase (EC 2.3.1.89), encoded by mmp0350.
- L-Glutamate + L-2-Acetamido-6-oxopimelate → 2-Oxoglutarate + N-acetyl-LL-2_6-diaminopimelate in the cytosol. Acetyl-L,L-diaminopimelate aminotransferase (EC 2.6.1.-), encoded by mmp1072.
- H2O + N-acetyl-LL-2_6-diaminopimelate → Acetate + LL-2_6-Diaminopimelate in the cytosol. N6-Acetyl-LL-2,6-diaminoheptanedioate amidohydrolase (EC 3.5.1.47), no gene assigned.
- LL-2_6-Diaminopimelate ⇌ meso-2_6-Diaminopimelate in the cytosol. LL-2,6-Diaminoheptanedioate 2-epimerase (EC 5.1.1.7), encoded by mmp0917.
- H + meso-2_6-Diaminopimelate → CO2 + L-Lysine in the cytosol. meso-2,6-Diaminoheptanedioate carboxy-lyase (EC 4.1.1.20), encoded by mmp1200.
- ATP + meso-2_6-Diaminopimelate + UDP-N-acetylmuramoyl-L-alanyl-D-glutamate → H + Phosphate + ADP + UDP-N-acetylmuramoyl-L-alanyl-D-gamma-glutamyl-meso-2-6-diaminopimelate in the cytosol. UDP-N-acetylmuramoyl-L-alanyl-D-glutamate:meso-2,6- (EC 6.3.2.13), no gene assigned.
- ATP + UDP-N-acetylmuramoyl-L-alanyl-D-gamma-glutamyl-meso-2-6-diaminopimelate + Ala-Ala → H + Phosphate + ADP + UDP-N-acetylmuramoyl-L-alanyl-D-glutamyl-6-carboxy-L-lysyl-D-alanyl-_D-alanine in the cytosol. UDP-N-acetylmuramoyl-L-alanyl-D-glutamyl-meso-2,6- (EC 6.3.2.10, 6.3.2.15), no gene assigned.